One subsystem of EX_rib__D_e8.33-EX_cytd_e15.0Context_Model (extrevaro/e-merlin), a genome-scale metabolic model of Escherichia coli str. K-12 substr. MG1655: 15 reactions and 15 genes.
The model file names no subsystems; reactions are grouped by the subsystem or pathway that their identifiers have in BiGG, VMH, KEGG or MetaCyc, so a group may be only a fragment of its pathway.

reaction | equation | compartment | EC | gene rule | PMID
Dihydroxy-acid dehydratase (2,3-dihydroxy-3-methylbutanoate) | (R)-2,3-Dihydroxy-3-methylbutanoate → 3-Methyl-2-oxobutanoate + H2O | cytosol | 4.2.1.9 | ilvD [b3771] | -
2-isopropylmalate synthase | 3-Methyl-2-oxobutanoate + Acetyl-CoA + H2O → 3-Carboxy-3-hydroxy-4-methylpentanoate + CoA + H+ | cytosol | 2.3.3.13 | leuA [b0074] | -
2-isopropylmalate hydratase | 2-Isopropylmaleate + H2O ⇌ 3-Carboxy-3-hydroxy-4-methylpentanoate | cytosol | 4.2.1.33 | leuD [b0071] and leuC [b0072] | -
Valine-pyruvate aminotransferase | 3-Methyl-2-oxobutanoate + L-Alanine ⇌ Pyruvate + L-Valine | cytosol | 2.6.1.66 | avtA [b3572] | -
2-aceto-2-hydroxybutanoate synthase | 2-Oxobutanoate + H+ + Pyruvate → (S)-2-Aceto-2-hydroxybutanoate + CO2 | cytosol | 2.2.1.6 | (ilvI [b0077] and ilvH [b0078]) or (ilvN [b3670] and ilvB [b3671]) | -
Ketol-acid reductoisomerase (2-Acetolactate) | (S)-2-Aceto-2-hydroxybutanoate + H+ + NADPH ⇌ (R)-2,3-Dihydroxy-3-methylpentanoate + NADP+ | cytosol | 1.1.1.86 | ilvC [b3774] | -
Dihydroxy-acid dehydratase (2,3-dihydroxy-3-methylpentanoate) | (R)-2,3-Dihydroxy-3-methylpentanoate → (S)-3-Methyl-2-oxopentanoate + H2O | cytosol | 4.2.1.9 | ilvD [b3771] | -
Isoleucine transaminase | 2-Oxoglutarate + L-Isoleucine ⇌ (S)-3-Methyl-2-oxopentanoate + L-Glutamate | cytosol | 2.6.1.42 | ilvE [b3770] | -
Leucine transaminase (irreversible) | 4-Methyl-2-oxopentanoate + L-Glutamate → 2-Oxoglutarate + L-Leucine | cytosol | 2.6.1.42, 2.6.1.6, 2.6.1.67 | ilvE [b3770] or tyrB [b4054] | -
Acetolactate synthase | H+ + 2 Pyruvate → (S)-2-Acetolactate + CO2 | cytosol | 2.2.1.6 | (ilvI [b0077] and ilvH [b0078]) or (ilvN [b3670] and ilvB [b3671]) | -
Ketol-acid reductoisomerase (2,3-dihydroxy-3-methylbutanoate) | (R)-2,3-Dihydroxy-3-methylbutanoate + NADP+ ⇌ (S)-2-Acetolactate + H+ + NADPH | cytosol | 1.1.1.383, 1.1.1.86 | ilvC [b3774] | -
3-isopropylmalate dehydrogenase | 3-Carboxy-2-hydroxy-4-methylpentanoate + NAD+ → 3-Carboxy-4-methyl-2-oxopentanoate + H+ + NADH | cytosol | 1.1.1.85 | leuB [b0073] | -
2-Oxo-4-methyl-3-carboxypentanoate decarboxylation | 3-Carboxy-4-methyl-2-oxopentanoate + H+ → 4-Methyl-2-oxopentanoate + CO2 | cytosol | 1.1.1.85 | none (spontaneous) | -
3-isopropylmalate dehydratase | 3-Carboxy-2-hydroxy-4-methylpentanoate ⇌ 2-Isopropylmaleate + H2O | cytosol | 4.2.1.33 | leuD [b0071] and leuC [b0072] | -
L-threonine deaminase | L-Threonine → 2-Oxobutanoate + Ammonium | cytosol | 4.3.1.19 | tdcB [b3117] or ilvA [b3772] | -

Subsystem: Valine, leucine, and isoleucine metabolism